One subsystem of AGORA2 Streptococcus mutans 21, a genome-scale metabolic model of Streptococcus mutans 21, version 2.01: 17 reactions and 29 genes.

- Acetate + ATP <-> Acetyl phosphate + ADP in the cytosol. acetate kinase (EC 2.7.2.1), encoded by I6L88_RS00060 [WP_002263443.1] or WP_002263147.1 or SMU93_RS01115 or SMU93_RS08185. MetaNetX MNXR390.
- Acetyl-CoA + phosphate <-> Acetyl phosphate + CoA in the cytosol. phosphotransacetylase (EC 2.3.1.8), encoded by WP_002273943.1 or SMU93_RS06055. MetaNetX MNXR4502.
- (R)-Acetoin + NAD+ -> Diacetyl + H+ + NADH in the cytosol. acetoin dehydrogenase (EC 1.1.1.5), encoded by SMU93_RS02945. MetaNetX MNXR15024.
- (R)-Acetoin <-> (S)-Acetoin in the cytosol. (R)-Acetoin racemase, encoded by WP_002270334.1 or SMU93_RS02250.
- D-Glyceraldehyde + H+ + NADH <-> Glycerol + NAD+ in the cytosol. alcohol dehydrogenase (glycerol) (EC 1.1.1.1), encoded by SMU93_RS01205 or SMU93_RS05780. MetaNetX MNXR68334.
- L-lactate -> Acetaldehyde + Formate in the cytosol. S lactate acetaldehyde lyase formate forming, encoded by SMU93_RS02545.
- Acetaldehyde + CoA + NAD+ <-> Acetyl-CoA + H+ + NADH in the cytosol. acetaldehyde dehydrogenase (acetylating) (EC 1.2.1.10), encoded by SMU93_RS05780. MetaNetX MNXR353.
- Acetyl-CoA + Carboxybiotin-carboxyl-carrier protein -> Holocarboxylase (biotin covalent bound to Lys residue of apoC) + Malonyl-CoA in the cytosol. Acetyl-CoA:carbon-dioxide ligase (ADP-forming) (EC 6.4.1.2), encoded by SMU93_RS03965 and SMU93_RS03970. MetaNetX MNXR48676.
- 2 Ferricytochrome c + L-lactate -> 2 Ferrocytochrome C + 2 H+ + Pyruvate in the cytosol. L-Lactate dehydrogenase, irreversible, encoded by SMU93_RS02505 or I6L88_RS03870 [WP_002262228.1].
- 2-Oxobutanoate + H+ + Pyruvate -> (S)-2-Aceto-2-hydroxybutanoate + CO2 in the cytosol. 2-aceto-2-hydroxybutanoate synthase (EC 2.2.1.6), encoded by I6L88_RS07820 [WP_002262762.1] or WP_002273829.1. MetaNetX MNXR76182.
- CoA + Pyruvate -> Acetyl-CoA + Formate in the cytosol. pyruvate formate lyase (EC 2.3.1.54), encoded by (SMU93_RS03060 or SMU93_RS04155) or (SMU93_RS04145 or SMU93_RS00905). MetaNetX MNXR4175.
- L-lactate + Ubiquinone-8 -> Pyruvate + Ubiquinol-8 in the cytosol. L-Lactate dehydrogenase (ubiquinone) (EC 1.1.2.3), encoded by I6L88_RS03870 [WP_002262228.1] or SMU93_RS02505. MetaNetX MNXR55668.
- L-lactate + Menaquinone 8 -> Menaquinol 8 + Pyruvate in the cytosol. L-Lactate dehydrogenase (menaquinone) (EC 1.1.2.3), encoded by I6L88_RS03870 [WP_002262228.1] or SMU93_RS02505. MetaNetX MNXR69304.
- H+ + Oxaloacetate + phosphate <-> CO2 + H2O + Phosphoenolpyruvate in the cytosol. phosphoenolpyruvate carboxylase, reversible (EC 4.1.1.31), encoded by SMU93_RS08040 or WP_002274006.1. MetaNetX MNXR4381.
- Acetate + Diphosphate -> Acetyl phosphate + phosphate in the cytosol. Pyrophosphate:acetate phosphotransferase, encoded by SMU93_RS07695 or arcC [WP_002262730.1]. MetaNetX MNXR8294.
- H2O + (R)-S-lactoylglutathionate(1-) -> Reduced glutathione + H+ + D-lactate in the cytosol. Hydroxyacylglutathione Hydrolase (EC 3.1.2.6), encoded by SMU93_RS02950. Rhea 25248; KEGG R01736; MetaNetX MNXR100353.
- Reduced glutathione + methylglyoxal -> (R)-S-lactoylglutathionate(1-) in the cytosol. Lactoylglutathione Lyase (EC 4.4.1.5), encoded by WP_002262786.1 or SMU93_RS05615. Rhea 19072; KEGG R02530; MetaNetX MNXR100355.

Subsystem: Pyruvate metabolism